# Cardiolipin Biosynthesis CL(13:0/13:0/i-14:0/i-22:0) (SMP0665874)

Organism: Rattus norvegicus
Category: Metabolite Pathway / Metabolic
Propagated by homology from SMP0225373

## Summary
Cardiolipin (CL) is an important component of the inner mitochondrial membrane where it constitutes about 20% of the total lipid composition. It is essential for the optimal function of numerous enzymes that are involved in mitochondrial energy metabolism (Wikipedia). Cardiolipin biosynthesis occurs mainly in the mitochondria, but there also exists an alternative synthesis route for CDP-diacylglycerol that takes place in the endoplasmic reticulum. This second route may supplement this pathway. All membrane-localized enzymes are coloured dark green in the image. First, dihydroxyacetone phosphate (or glycerone phosphate) from glycolysis is used by the cytosolic enzyme glycerol-3-phosphate dehydrogenase [NAD(+)] to synthesize sn-glycerol 3-phosphate. Second, the mitochondrial outer membrane enzyme glycerol-3-phosphate acyltransferase esterifies an acyl-group to the sn-1 position of sn-glycerol 3-phosphate to form 1-acyl-sn-glycerol 3-phosphate (lysophosphatidic acid or LPA). Third, the enzyme 1-acyl-sn-glycerol-3-phosphate acyltransferase converts LPA into phosphatidic acid (PA or 1,2-diacyl-sn-glycerol 3-phosphate) by esterifying an acyl-group to the sn-2 position of the glycerol backbone. PA is then transferred to the inner mitochondrial membrane to continue cardiolipin synthesis. Fourth, magnesium-dependent phosphatidate cytidylyltransferase catalyzes the conversion of PA into CDP-diacylglycerol. Fifth, CDP-diacylglycerol--glycerol-3-phosphate 3-phosphatidyltransferase synthesizes phosphatidylglycerophosphate (PGP). Sixth, phosphatidylglycerophosphatase and protein-tyrosine phosphatase dephosphorylates PGP to form phosphatidylglycerol (PG). Last, cardiolipin synthase catalyzes the synthesis of cardiolipin by transferring a phosphatidyl group from a second CDP-diacylglycerol to PG. It requires a divalent metal cation cofactor.

## References
PMID 15057822, PMID 22673903, PMID 15489334, PMID 15632090